1206458.0 (lanl/friendlyNets): Phenylalanine, tyrosine and tryptophan biosynthesis
Organism: Novosphingobium sp. MBES04
19 reactions and 17 genes.
The model file names no subsystems; reactions are grouped by the subsystem or pathway that their identifiers have in BiGG, VMH, KEGG or MetaCyc, so a group may be only a fragment of its pathway.

reaction | equation | compartment | EC | gene rule | PMID
rxn01739_c0: ATP:shikimate 3-phosphotransferase | Shikimate + ATP → 3-phosphoshikimate + ADP + H+ | cytosol | 2.7.1.71 | GAM06191.1 | -
rxn02476_c0: Phosphoenolpyruvate:3-phosphoshikimate 5-O-(1-carboxyvinyl)-transferase | Phosphoenolpyruvate + 3-phosphoshikimate ⇌ Phosphate + 5-O--1-Carboxyvinyl-3-phosphoshikimate | cytosol | 2.5.1.19 | GAM03614.1 or GAM07132.1 | -
rxn01255_c0: 5-O-(1-Carboxyvinyl)-3-phosphoshikimate phosphate-lyase (chorismate-forming) | 5-O--1-Carboxyvinyl-3-phosphoshikimate → Phosphate + Chorismate | cytosol | 4.2.3.5 | GAM03297.1 | -
rxn00727_c0: Chorismate pyruvate-lyase (amino-accepting) | Chorismate + L-Glutamine → Anthranilate + Pyruvate + L-Glutamate + H+ | cytosol | 4.1.3.27 | GAM06553.1 and GAM06551.1 | -
rxn00791_c0: N-(5-Phospho-D-ribosyl)anthranilate:pyrophosphate phosphoribosyl-transferase | Anthranilate + PRPP → PPi + H+ + N-5-phosphoribosyl-anthranilate | cytosol | 2.4.2.18 | GAM06550.1 | -
rxn02508_c0: N-(5-Phospho-beta-D-ribosyl)anthranilate ketol-isomerase | N-5-phosphoribosyl-anthranilate ⇌ 1-(2-carboxyphenylamino)-1-deoxyribulose 5-phosphate | cytosol | 5.3.1.24 | GAM07155.1 | -
rxn02507_c0: 1-(2-Carboxyphenylamino)-1-deoxy-D-ribulose-5-phosphate carboxy-lyase(cyclizing) | H+ + 1-(2-carboxyphenylamino)-1-deoxyribulose 5-phosphate → H2O + CO2 + Indoleglycerol phosphate | cytosol | 4.1.1.48 | GAM06549.1 | -
rxn01682_c0: (1S,2R)-1-C-(indol-3-yl)glycerol 3-phosphate D-glyceraldehyde-3-phosphate-lyase | Indoleglycerol phosphate ⇌ Glyceraldehyde3-phosphate + indol | cytosol | 4.1.2.8, 4.2.1.20 | GAM07158.1 and GAM07160.1 | -
rxn00474_c0: L-serine hydro-lyase (adding indole; L-tryptophan-forming) | L-Serine + indol → L-Tryptophan + H2O | cytosol | 4.2.1.122, 4.2.1.20 | GAM07158.1 and GAM07160.1 | -
rxn01256_c0: Chorismate pyruvatemutase | Chorismate → Prephenate | cytosol | 5.4.99.5 | GAM04100.1 or GAM07296.1 | -
rxn01268_c0: Prephenate:NAD+ oxidoreductase(decarboxylating) | Prephenate + NAD → p-hydroxyphenylpyruvate + NADH + CO2 | cytosol | 1.3.1.12 | GAM07132.1 or GAM03614.1 | -
rxn01269_c0: Prephenate:NADP+ oxidoreductase(decarboxylating) | NADP + Prephenate → NADPH + CO2 + p-hydroxyphenylpyruvate | cytosol | 1.3.1.13 | GAM03614.1 | -
rxn01000_c0: prephenate hydro-lyase (decarboxylating; phenylpyruvate-forming) | H+ + Prephenate → H2O + CO2 + Phenylpyruvate | cytosol | 4.2.1.51, 4.2.1.91 | GAM04100.1 or GAM07296.1 | -
rxn00726_c0: chorismate pyruvate-lyase (amino-accepting; anthranilate-forming) | NH3 + Chorismate → H2O + Pyruvate + H+ + Anthranilate | cytosol | 4.1.3.27 | GAM06553.1 and GAM06551.1 | -
rxn01740_c0: Shikimate:NADP+ 3-oxidoreductase | NADP + Shikimate ⇌ 3-Dehydroshikimate + NADPH + H+ | cytosol | 1.1.1.25, 1.1.1.282 | GAM06242.1 | -
rxn01332_c0: Phosphoenolpyruvate:D-erythrose-4-phosphate C-(1-carboxyvinyl)transferase (phosphate hydrolysing, 2-carboxy-2-oxoethyl-forming) | H2O + Phosphoenolpyruvate + D-Erythrose4-phosphate → Phosphate + DAHP | cytosol | 2.5.1.54, 4.1.2.15 | GAM05819.1 | -
rxn02212_c0: 2-Dehydro-3-deoxy-D-arabino-heptonate 7-phosphate phosphate-lyase (cyclyzing) | DAHP → 5-Dehydroquinate + Phosphate | cytosol | 4.2.3.4 | GAM06190.1 | -
rxn02213_c0: 3-Dehydroquinate hydro-lyase | 5-Dehydroquinate → H2O + 3-Dehydroshikimate | cytosol | 4.2.1.10 | GAM07308.1 | -
rxn00525_c0: L-arogenate:NAD+ oxidoreductase | Pretyrosine + NAD → NADH + CO2 + L-Tyrosine | cytosol | 1.3.1.43, 1.3.1.79 | GAM03614.1 | -